One subsystem of blankName (saracardoso/Metabolic_Models), a genome-scale metabolic model of Homo sapiens: 19 reactions and 33 genes.

1. MAR07197
   [protein] + serine → [protein]-L-serine + H2O  (cytosol) Closed in the default model.

2. MAR07436, EC 2.4.1.41
   [protein]-L-serine + UDP-N-acetyl-D-galactosamine → H+ + Tn-antigen + UDP  (Golgi apparatus)
   Genes: GALNT16 or GALNTL5 or GALNT7 or GALNT18 or GALNT3 or GALNT12 or GALNT8 or GALNT15 or GALNT5 or GALNT6 or GALNT1 or GALNT2 or GALNT13 or GALNT14 or GALNT10 or GALNTL6 or GALNT11 or GALNT9 or GALNT17 or GALNT4 or POC1B-GALNT4

3. MAR07174, EC 2.4.1.147
   Tn-antigen + UDP-N-acetylglucosamine → core 3 + H+ + UDP  (Golgi apparatus)
   Genes: B3GNT6 Closed in the default model.

4. MAR07175, EC 2.4.1.148
   core 3 + UDP-N-acetylglucosamine → core 4 + H+ + UDP  (Golgi apparatus)
   Genes: GCNT3 or B3GNT6 Closed in the default model.

5. MAR07180, EC 2.4.1.102
   Tn-antigen + UDP-N-acetylglucosamine → G00031 + H+ + UDP  (Golgi apparatus)
   Genes: GCNT3 or GCNT4 or GCNT1

6. MAR07181, EC 2.4.1.-
   G00031 + UDP-galactose → G00032 + H+ + UDP  (Golgi apparatus)
   Genes: B4GALT5

7. MAR07183, EC 2.4.99.3
   CMP-N-acetylneuraminate + Tn-antigen → CMP + H+ + sialyl-Tn antigen  (Golgi apparatus)
   Genes: ST6GALNAC1

8. MAR07438, EC 2.4.1.122
   Tn-antigen + UDP-galactose → H+ + T-antigen + UDP  (Golgi apparatus)
   Genes: C1GALT1 or C1GALT1C1 Closed in the default model.

9. MAR07171, EC 2.4.99.4
   CMP-N-acetylneuraminate + T-antigen → CMP + H+ + sialyl-T antigen  (Golgi apparatus)
   Genes: ST3GAL1 or ST3GAL4 or ST3GAL2 Closed in the default model.

10. MAR07172, EC 2.4.99.3
   CMP-N-acetylneuraminate + sialyl-T antigen → CMP + disialyl-T antigen + H+  (Golgi apparatus)
   Genes: ST6GALNAC1 Closed in the default model.

11. MAR07440, EC 2.4.1.102
   T-antigen + UDP-N-acetylglucosamine → core 2 + H+ + UDP  (Golgi apparatus)
   Genes: GCNT3 or GCNT4 or GCNT1 Closed in the default model.

12. MAR08255, EC 2.4.1.-
   core 2 + UDP-N-acetylglucosamine → glcnac-alpha-1,4-core 2 + H+ + UDP  (Golgi apparatus)
   Genes: A4GNT Closed in the default model.

13. MAR08254, EC 2.4.1.-
   T-antigen + UDP-N-acetylglucosamine → glcnac-alpha-1,4-core 1 + H+ + UDP  (Golgi apparatus)
   Genes: A4GNT Closed in the default model.

14. MAR08256
   Tn-antigen + UDP-N-acetyl-D-galactosamine → core 5 + H+ + UDP  (Golgi apparatus) Closed in the default model.

15. MAR08257
   Tn-antigen + UDP-N-acetylglucosamine → core 6 + H+ + UDP  (Golgi apparatus)
   Genes: GCNT1

16. MAR08258
   core 6 + UDP-galactose → F1alpha + H+ + UDP  (Golgi apparatus)

17. MAR08260
   Tn-antigen + UDP-N-acetyl-D-galactosamine → core 7 + H+ + UDP  (Golgi apparatus) Closed in the default model.

18. MAR08261
   Tn-antigen + UDP-galactose → core 8 + H+ + UDP  (Golgi apparatus) Closed in the default model.

19. Galnac Transferase, Golgi Apparatus, EC 2.4.1.41
   UDP-N-acetyl-D-galactosamine + Protein-Linked Serine Or Threonine Residue (O-Glycosylation Site) → H+ + Tn-antigen + UDP  (Golgi apparatus)
   Genes: GALNT7 or GALNT3 or GALNT12 or GALNT8 or GALNT15 or GALNT5 or GALNT6 or GALNT1 or GALNT2 or GALNT13 or GALNT14 or GALNT10 or GALNT11 or GALNT9 or GALNT4
   Evidence: PMID 10767557, 12417297, 12507512, 12634319, 15147861, 9765313

Genes: ST3GAL1, ST3GAL4, ST3GAL2, ST6GALNAC1, B3GNT6, GCNT3, GCNT4, GCNT1, B4GALT5, GALNT16, GALNTL5, GALNT7, GALNT18, GALNT3, GALNT12, GALNT8, GALNT15, GALNT5, GALNT6, GALNT1, GALNT2, GALNT13, GALNT14, GALNT10, GALNTL6, GALNT11, GALNT9, GALNT17, GALNT4, POC1B-GALNT4, C1GALT1, C1GALT1C1, A4GNT

Subsystem: O-glycan metabolism